Alanine and Aspartate Metabolism in Fervidobacterium thailandensis FC2004
Subsystem of EMBL GEMs Fervidobacterium thailandensis FC2004, a genome-scale metabolic model of Fervidobacterium thailandensis FC2004. It holds 5 reactions and 5 genes.
The model file names no subsystems; reactions are grouped by the subsystem or pathway that their identifiers have in BiGG, VMH, KEGG or MetaCyc, so a group may be only a fragment of its pathway.

1. Alanine racemase (ALAR), EC 5.1.1.1
   L-Alanine <-> D-Alanine  (cytosol)
   Genes: WP_069292133.1

2. L-alanine transaminase (ALATA_L), EC 2.6.1.2
   2-Oxoglutarate + L-Alanine <-> L-Glutamate + Pyruvate  (cytosol)
   Genes: WP_069293686.1

3. Aspartate transaminase (ASPTA), EC 2.6.1.1
   2-Oxoglutarate + L-Aspartate <-> L-Glutamate + Oxaloacetate  (cytosol)
   Genes: WP_069292239.1 or WP_069293686.1

4. E L-alanine-alpha-keto acid aminotransferase (ASPTA6), EC 2.6.1.12
   L-Alanine + Oxaloacetate <-> L-Aspartate + Pyruvate  (cytosol)
   Genes: WP_069293592.1

5. L-asparaginase (ASNN), EC 3.5.1.38
   L-Asparagine + H2O -> L-Aspartate + Ammonium  (cytosol)
   Genes: WP_069292318.1